Lactobacillus reuteri strain 103p (Tjmoutinho/Lactobacillus): Peptidoglycan biosynthesis
Organism: Limosilactobacillus reuteri
7 reactions and 4 genes.
The model file names no subsystems; reactions are grouped by the subsystem or pathway that their identifiers have in BiGG, VMH, KEGG or MetaCyc, so a group may be only a fragment of its pathway.

1. UDP-N-acetylmuramoyl-L-alanyl-D-glutamate:L-lysine gamma-ligase (ADP-forming), EC 6.3.2.7
   ATP + L-Lysine + UDP-N-acetylmuramoyl-L-alanyl-D-glutamate <=> ADP + Phosphate + H+ + UDP-N-acetylmuramoyl-L-alanyl-D-glutamyl-L-lysine  (cytosol)
   Genes: 1598_._345_._peg_._1550

2. Undecaprenyl-diphosphate phosphohydrolase, EC 3.6.1.27
   H2O + Bactoprenyl diphosphate => Phosphate + 2 H+ + Undecaprenylphosphate  (cytosol)

3. UDPMurAc(oyl-L-Ala-D-gamma-Glu-L-Lys-D-Ala-D-Ala):undecaprenyl-phosphate phospho-N-acetylmuramoyl-pentapeptide-transferase, EC 2.7.8.13
   Undecaprenylphosphate + UDPMurAc(oyl-L-Ala-D-gamma-Glu-L-Lys-D-Ala-D-Ala) <=> UMP + MurAc(oyl-L-Ala-D-gamma-Glu-L-Lys-D-Ala-D-Ala)-diphospho- undecaprenol  (cytosol)
   Genes: 1598_._345_._peg_._51

4. UDP-N-acetylmuramoyl-L-alanyl-gamma-D-glutamyl-meso-2,6-diaminopimeloyl-D-alanyl-D-alanine:undecaprenyl-phosphate phospho-N-acetylmuramoyl-pentapeptide-transferase, EC 2.7.8.13
   Undecaprenylphosphate + UDP-N-acetylmuramoyl-L-alanyl-D-glutamyl-6-carboxy-L-lysyl-D-alanyl- D-alanine <=> UMP + Undecaprenyl-diphospho-N-acetylmuramoyl-L-alanyl-D-glutamyl-meso-2-6-diaminopimeloyl-D-alanyl-D-alanine  (cytosol)
   Genes: 1598_._345_._peg_._51

5. UDP-N-acetyl-D-glucosamine:undecaprenyl-diphospho-N-acetylmuramoyl-L-alanyl-gamma-D-glutamyl-meso-2,6-diaminopimeloyl-D-alanyl-D-alanine 4-beta-N-acetylglucosaminlytransferase, EC 2.4.1.227
   UDP-N-acetylglucosamine + Undecaprenyl-diphospho-N-acetylmuramoyl-L-alanyl-D-glutamyl-meso-2-6-diaminopimeloyl-D-alanyl-D-alanine <=> UDP + Undecaprenyl-diphospho-N-acetylmuramoyl--N-acetylglucosamine-L-ala-D-glu-meso-2-6-diaminopimeloyl-D-ala-D-ala  (cytosol)
   Genes: 1598_._345_._peg_._53

6. UDP-N-acetyl-D-glucosamine:N-acetyl-alpha-D-muramyl(oyl-L-Ala-gamma-D-Glu-L-Lys-D-Ala-D-Ala)-diphosphoundecaprenol 4-beta-N-acetylglucosaminlytransferase, EC 2.4.1.227
   UDP-N-acetylglucosamine + MurAc(oyl-L-Ala-D-gamma-Glu-L-Lys-D-Ala-D-Ala)-diphospho- undecaprenol <=> UDP + Undecaprenyl-diphospho-N-acetylmuramoyl-(N-acetylglucosamine)-L-alanyl-gamma-D-glutamyl-L-lysyl-D-alanyl-D-alanine  (cytosol)
   Genes: 1598_._345_._peg_._53

7. Undecaprenyl-diphospho-N-acetylmuramoyl-(N-acetylglucosamine)-L-alanyl-gamma-D-glutamyl-L-lysyl-D-alanyl-D-alanine:ammonia ligase (ADP-forming), EC 6.3.5.-
   ATP + NH3 + Undecaprenyl-diphospho-N-acetylmuramoyl-(N-acetylglucosamine)-L-alanyl-gamma-D-glutamyl-L-lysyl-D-alanyl-D-alanine => ADP + Phosphate + H+ + Undecaprenyl-diphospho-N-acetylmuramoyl-(N-acetylglucosamine)-L-alanyl-D-isoglutaminyl-L-lysyl-D-alanyl-D-alanine  (cytosol)
   Genes: 1598_._345_._peg_._1543